# Riboflavin metabolism - Yersinia enterocolitica (type O:5) YE53/03
KEGG pathway yee00740
Organism: Yersinia enterocolitica (type O:5) YE53/03 (Prokaryotes > Bacteria > Enterobacteria > Yersinia)
The steps and any description are KEGG's general ones. This genome's genes are matched to them by orthology.
Class: Metabolism > Metabolism of cofactors and vitamins

## Riboflavin biosynthesis, plants and bacteria, GTP => riboflavin/FMN/FAD (module M00125, complete in this genome)
(1) GTP => 2,5-Diamino-6-(5-phospho-D-ribosylamino)pyrimidin-4(3H)-one. GTP + 4 H2O <=> Formate + 2,5-Diamino-6-(5-phospho-D-ribosylamino)pyrimidin-4(3H)-one + 2 Orthophosphate (R00425, EC 3.5.4.25). Catalysed by GTP cyclohydrolase II: ribA (YE5303_18161).
(2) 2,5-Diamino-6-(5-phospho-D-ribosylamino)pyrimidin-4(3H)-one => 5-Amino-6-(5'-phosphoribosylamino)uracil. 2,5-Diamino-6-(5-phospho-D-ribosylamino)pyrimidin-4(3H)-one + H2O <=> 5-Amino-6-(5'-phosphoribosylamino)uracil + Ammonia (R03459, EC 3.5.4.26). Catalysed by diaminohydroxyphosphoribosylaminopyrimidine deaminase / 5-amino-6-(5-phosphoribosylamino)uracil reductase: ribD (YE5303_36211).
(3) 5-Amino-6-(5'-phosphoribosylamino)uracil => 5-Amino-6-(5'-phospho-D-ribitylamino)uracil. 5-Amino-6-(5'-phospho-D-ribitylamino)uracil + NADP+ <=> 5-Amino-6-(5'-phosphoribosylamino)uracil + NADPH + H+ (R03458, EC 1.1.1.193). Catalysed by diaminohydroxyphosphoribosylaminopyrimidine deaminase / 5-amino-6-(5-phosphoribosylamino)uracil reductase: ribD.
(4) 5-Amino-6-(5'-phospho-D-ribitylamino)uracil => 5-Amino-6-(1-D-ribitylamino)uracil. 5-Amino-6-(5'-phospho-D-ribitylamino)uracil + H2O <=> 5-Amino-6-(1-D-ribitylamino)uracil + Orthophosphate (R07280, EC 3.1.3.104). Catalysed by FMN hydrolase / 5-amino-6-(5-phospho-D-ribitylamino)uracil phosphatase: YE5303_21741; FMN hydrolase / 5-amino-6-(5-phospho-D-ribitylamino)uracil phosphatase: YE5303_41361.
(5) New starting compound: D-Ribulose 5-phosphate => L-3,4-Dihydroxybutan-2-one 4-phosphate. D-Ribulose 5-phosphate <=> L-3,4-Dihydroxybutan-2-one 4-phosphate + Formate (R07281, EC 4.1.99.12). Catalysed by 3,4-dihydroxy 2-butanone 4-phosphate synthase: htrP (YE5303_02921).
(6) 5-Amino-6-(1-D-ribitylamino)uracil + L-3,4-Dihydroxybutan-2-one 4-phosphate => 6,7-Dimethyl-8-(D-ribityl)lumazine. 5-Amino-6-(1-D-ribitylamino)uracil + L-3,4-Dihydroxybutan-2-one 4-phosphate <=> 6,7-Dimethyl-8-(D-ribityl)lumazine + 2 H2O + Orthophosphate (R04457, EC 2.5.1.78). Catalysed by 6,7-dimethyl-8-ribityllumazine synthase: ribE (YE5303_36201).
(7) 6,7-Dimethyl-8-(D-ribityl)lumazine => Riboflavin. 2 6,7-Dimethyl-8-(D-ribityl)lumazine <=> Riboflavin + 5-Amino-6-(1-D-ribitylamino)uracil (R00066, EC 2.5.1.9). Catalysed by riboflavin synthase: ribC (YE5303_20051).
(8) Riboflavin => FMN. ATP + Riboflavin <=> ADP + FMN (R00549, EC 2.7.1.26). Catalysed by riboflavin kinase / FMN adenylyltransferase: b0025 (YE5303_27221).
(9) FMN => FAD. ATP + FMN <=> Diphosphate + FAD (R00161, EC 2.7.7.2). Catalysed by riboflavin kinase / FMN adenylyltransferase: b0025.

## Further reactions
* FMN => Riboflavin. FMN + H2O <=> Riboflavin + Orthophosphate (R00548, EC 3.1.3.102, 3.1.3.2). Catalysed by 4-phytase / acid phosphatase: YE5303_23821; FMN hydrolase / 5-amino-6-(5-phospho-D-ribitylamino)uracil phosphatase: YE5303_21741; FMN hydrolase / 5-amino-6-(5-phospho-D-ribitylamino)uracil phosphatase: YE5303_41361.
* Riboflavin => Reduced riboflavin. Reduced riboflavin + NADP+ <=> Riboflavin + NADPH + H+ (R05707, EC 1.5.1.41). Catalysed by NAD(P)H-flavin reductase: fadI (YE5303_42051).
* FMN => Reduced FMN. Reduced FMN + NAD+ <=> FMN + NADH + H+ (R05705, EC 1.5.1.41). Catalysed by NAD(P)H-flavin reductase: fadI.
* Dimethylallyl phosphate + Reduced FMN => Prenylated FMNH2. Dimethylallyl phosphate + Reduced FMN <=> Prenylated FMNH2 + Orthophosphate (R11225, EC 2.5.1.129). Catalysed by flavin prenyltransferase: ubiX (YE5303_11101).
* Riboflavin => Reduced riboflavin. Reduced riboflavin + NAD+ <=> Riboflavin + NADH + H+ (R09750, EC 1.5.1.41). Catalysed by NAD(P)H-flavin reductase: fadI.
* Dimethylallyl diphosphate => Dimethylallyl phosphate. Dimethylallyl diphosphate + H2O <=> Dimethylallyl phosphate + Orthophosphate (R12896, EC 3.6.1.-). Catalysed by ADP-ribose diphosphatase: YE5303_02971; phosphatase NudJ: YE5303_15071.
* Prenol => Dimethylallyl phosphate. Prenol + ATP <=> Dimethylallyl phosphate + ADP (R12897, EC 2.7.1.-). Catalysed by hydroxyethylthiazole kinase: thiM (YE5303_03581).

## Modules complete in this genome
* Riboflavin biosynthesis, plants and bacteria, GTP => riboflavin/FMN/FAD (M00125)
